Glutathione metabolism in Bacillus cereus 03BB102
Subsystem of AGORA2 Bacillus cereus 03BB102, a genome-scale metabolic model of Bacillus cereus 03BB102, version 2.01. It holds 8 reactions and 13 genes.

- L-cysteinylglycine + H2O => L-cysteine + Glycine in the cytosol. Alanyl Aminopeptidase (Cys-Gly) (EC 3.4.11.1, 3.4.11.2, 3.4.11.23, 3.4.13.-, 3.4.13.18), encoded by (AS54_RS09120 or AS54_RS01940 or WP_000628422.1 or AS54_RS28080) or AS54_RS25895 or (AS54_RS20565 or AS54_RS22215) or AS54_RS13790.
- ATP + L-cysteine + L-glutamate => ADP + gamma-L-Glutamyl-L-cysteine + H+ + phosphate in the cytosol. Gamma-Glutamylcysteine Synthetase (EC 6.3.2.2), no gene assigned.
- ATP + gamma-L-Glutamyl-L-cysteine + Glycine => ADP + Reduced glutathione + H+ + phosphate in the cytosol. Glutathione Synthetase (EC 6.3.2.3), no gene assigned.
- 15(S)-HPETE(1-) + 2 Reduced glutathione <=> Oxidized glutathione + H2O + (15S)-15-Hydroxy-5,8,11-cis-13-trans-eicosatetraenoate in the cytosol. Glutathione: 15-HPETE oxidoreductase, encoded by WP_000219437.1.
- 2 Reduced glutathione + Hydrogen peroxide => Oxidized glutathione + 2 H2O in the cytosol. Glutathione Peroxidase (EC 1.11.1.9), encoded by WP_000219437.1 or WP_000219437.1.
- 5-oxoprolinate + ATP + 2 H2O => ADP + L-glutamate + H+ + phosphate in the cytosol. 5-Oxoproline Amidohydrolase (ATP-Hydrolysing) (Ir) (EC 3.5.2.9), encoded by WP_001209826.1 or AS54_RS28145.
- L-cysteinylglycine + L-glutamate => Reduced glutathione + H2O in the cytosol. Gamma-glutamyltransferase (EC 2.3.2.2), no gene assigned.
- N1,N8-Bis(glutathionyl)spermidine + Hydroperoxide <=> H2O + ROH + Trypanothione disulfide in the cytosol. trypanothione:hydroperoxide oxidoreductase, encoded by WP_000259036.1 or WP_000924422.1.

Genes: AS54_RS09120, AS54_RS01940, WP_000628422.1, AS54_RS28080, AS54_RS25895, AS54_RS20565, AS54_RS22215, AS54_RS13790, WP_000219437.1, WP_001209826.1, AS54_RS28145, WP_000259036.1, WP_000924422.1